filtered-Reactions.tbl (DriesClose/Validation-PaRMMoSaHN): androstenedione degradation II (anaerobic)
Organism: an organism or community that the file does not name
19 reactions and 3 genes.

- CoA + 3-Oxoadipyl-CoA → Acetyl-CoA + Succinyl-CoA in the cytosol. Succinyl-CoA:acetyl-CoA C-acyltransferase (EC 2.3.1.9, 2.3.1.16), encoded by NOEMGP_10645 or NOEMGP_14215 or NOEMGP_15040. KEGG R00829; MetaNetX MNXR94967.
- Acetyl-CoA + Propionyl-CoA ⇌ CoA + 2-Methylacetoacetyl-CoA in the cytosol. acetyl-CoA:propanoyl-CoA 2-C-acetyltransferase (EC 2.3.1.9, 2.3.1.16), encoded by NOEMGP_10645 or NOEMGP_14215 or NOEMGP_15040. KEGG R00927; MetaNetX MNXR95195.
- Acetyl-CoA + Butyryl-CoA ⇌ CoA + 3-Oxohexanoyl-CoA in the cytosol. butanoyl-CoA:acetyl-CoA C-butanoyltransferase (EC 2.3.1.9, 2.3.1.16), encoded by NOEMGP_10645 or NOEMGP_14215 or NOEMGP_15040. KEGG R01177; MetaNetX MNXR95196.
- Acetyl-CoA + Octanoyl-CoA ⇌ CoA + 3-Oxodecanoyl-CoA in the cytosol. Octanoyl-CoA:acetyl-CoA C-acyltransferase (EC 2.3.1.9, 2.3.1.16), encoded by NOEMGP_10645 or NOEMGP_14215 or NOEMGP_15040. KEGG R03778; MetaNetX MNXR95198.
- Acetyl-CoA + Myristoyl-CoA ⇌ CoA + 3-Oxopalmitoyl-CoA in the cytosol. myristoyl-CoA:acetylCoA C-myristoyltransferase (EC 2.3.1.9, 2.3.1.16), encoded by NOEMGP_10645 or NOEMGP_14215 or NOEMGP_15040. KEGG R03991; MetaNetX MNXR95203.
- Acetyl-CoA + Decanoyl-CoA ⇌ CoA + 3-Oxododecanoyl-CoA in the cytosol. Decanoyl-CoA:acetyl-CoA C-acyltransferase (EC 2.3.1.9, 2.3.1.16), encoded by NOEMGP_10645 or NOEMGP_14215 or NOEMGP_15040. KEGG R04742; MetaNetX MNXR95200.
- Acetyl-CoA + Hexanoyl-CoA ⇌ CoA + 3-Oxooctanoyl-CoA in the cytosol. Hexanoyl-CoA:acetyl-CoA C-acyltransferase (EC 2.3.1.9, 2.3.1.16), encoded by NOEMGP_10645 or NOEMGP_14215 or NOEMGP_15040. KEGG R04747; MetaNetX MNXR109092.
- CoA + Benzoyl acetyl-CoA ⇌ H+ + Acetyl-CoA + Benzoyl-CoA in the cytosol. rxn03796 (EC 2.3.1.9, 2.3.1.16), encoded by NOEMGP_10645 or NOEMGP_14215 or NOEMGP_15040. KEGG R05506; MetaNetX MNXR109642.
- Acetyl-CoA + Acyl-CoA ⇌ CoA + 3-Oxoacyl-CoA in the cytosol. Acyl-CoA:acetyl-CoA C-acyltransferase (EC 2.3.1.9, 2.3.1.16), encoded by NOEMGP_10645 or NOEMGP_14215 or NOEMGP_15040. KEGG R00391; MetaNetX MNXR100928.
- Acetyl-CoA + Lauroyl-CoA ⇌ CoA + 3-Oxotetradecanoyl-CoA in the cytosol. Lauroyl-CoA:acetyl-CoA C-acyltransferase (EC 2.3.1.9, 2.3.1.16), encoded by NOEMGP_10645 or NOEMGP_14215 or NOEMGP_15040. KEGG R03858; MetaNetX MNXR95201.
- Acetyl-CoA + OPC6-CoA ⇌ CoA + 3-Oxo-OPC8-CoA in the cytosol. rxn07681 (EC 2.3.1.9, 2.3.1.16), encoded by NOEMGP_10645 or NOEMGP_14215 or NOEMGP_15040. KEGG R07891; MetaNetX MNXR111474.
- Acetyl-CoA + OPC4-CoA ⇌ CoA + 3-Oxo-OPC6-CoA in the cytosol. rxn07685 (EC 2.3.1.9, 2.3.1.16), encoded by NOEMGP_10645 or NOEMGP_14215 or NOEMGP_15040. KEGG R07895; MetaNetX MNXR111478.
- Acetyl-CoA + (+)-7-Isojasmonic acid CoA ⇌ CoA + 3-Oxo-OPC4-CoA in the cytosol. rxn07689 (EC 2.3.1.9, 2.3.1.16), encoded by NOEMGP_10645 or NOEMGP_14215 or NOEMGP_15040. KEGG R07899; MetaNetX MNXR111482.
- Acetyl-CoA + (4Z,7Z,10Z,13Z,16Z,19Z)-Docosahexaenoyl-CoA ⇌ CoA + (6Z,9Z,12Z,15Z,18Z,21Z)-3-Oxotetracosahexa-6,9,12,15,18,21-enoyl-CoA in the cytosol. rxn07727 (EC 2.3.1.9, 2.3.1.16), encoded by NOEMGP_10645 or NOEMGP_14215 or NOEMGP_15040. KEGG R07937; MetaNetX MNXR111520.
- Acetyl-CoA + (4Z,7Z,10Z,13Z,16Z)-Docosapentaenoyl-CoA ⇌ CoA + (6Z,9Z,12Z,15Z,18Z)-3-Oxotetracosapenta-6,9,12,15,18-enoyl-CoA in the cytosol. rxn07743 (EC 2.3.1.9, 2.3.1.16), encoded by NOEMGP_10645 or NOEMGP_14215 or NOEMGP_15040. KEGG R07953; MetaNetX MNXR111536.
- CoA + 7-Methyl-3-oxo-6-octenoyl-CoA ⇌ Acetyl-CoA + 5-Methylhex-4-enoyl-CoA in the cytosol. 7-methyl-3-oxo-6-octenoyl-CoA:acetyl-CoA C-acyltransferase (EC 2.3.1.9, 2.3.1.16), encoded by NOEMGP_10645 or NOEMGP_14215 or NOEMGP_15040. KEGG R08091; MetaNetX MNXR111670.
- CoA + 5-Methyl-3-oxo-4-hexenoyl-CoA ⇌ H+ + Acetyl-CoA + Dimethylacryloyl-CoA in the cytosol. 3-methylcrotonyl-CoA:acetyl-CoA C-acyltransferase (EC 2.3.1.9, 2.3.1.16), encoded by NOEMGP_10645 or NOEMGP_14215 or NOEMGP_15040. KEGG R08095; MetaNetX MNXR111674.
- CoA + 3alpha,7alpha-Dihydroxy-5beta-24-oxocholestanoyl-CoA → Propionyl-CoA + Chenodeoxyglycocholoyl-CoA in the cytosol. acetyl-CoA C-acyltransferase, putative / 3-ketoacyl-CoA thiolase, putative (EC 2.3.1.9, 2.3.1.16), encoded by NOEMGP_10645 or NOEMGP_14215 or NOEMGP_15040.
- CoA + 3-Oxostearoyl-CoA → H+ + Acetyl-CoA + Palmitoyl-CoA in the cytosol. 3-ketoacyl-CoA thiolase (EC 2.3.1.9, 2.3.1.16), encoded by NOEMGP_10645 or NOEMGP_14215 or NOEMGP_15040.

Genes: NOEMGP_10645, NOEMGP_14215, NOEMGP_15040